One subsystem of AGORA2 Haemophilus influenzae R2846, a genome-scale metabolic model of Haemophilus influenzae R2846, version 2.01: 10 reactions and 8 genes.
Reactions are grouped by the subsystem they have in other AGORA2 strains.

1. 4-amino-5-hydroxymethyl-2-methylpyrimidine synthetase
   5-amino-1-(5-phospho-D-ribosyl)imidazole + H2O => 4-Amino-5-hydroxymethyl-2-methylpyrimidine + glycolaldehyde + 0.5 O2 + phosphate  (cytoplasm)

2. hydroxymethylpyrimidine kinase (ATP), EC 2.7.1.49
   4-Amino-5-hydroxymethyl-2-methylpyrimidine + ATP => 4-Amino-2-methyl-5-phosphomethylpyrimidine + ADP + H+  (cytoplasm)
   Genes: 262727.1.peg.590

3. phosphomethylpyrimidine kinase, EC 2.7.4.7
   4-Amino-2-methyl-5-phosphomethylpyrimidine + ATP => 2-Methyl-4-amino-5-hydroxymethylpyrimidine diphosphate + ADP  (cytoplasm)
   Genes: 262727.7.166_18.peg

4. thiamine-phosphate diphosphorylase, EC 2.5.1.3
   2-Methyl-4-amino-5-hydroxymethylpyrimidine diphosphate + 4-Methyl-5-(2-phosphoethyl)-thiazole + H+ => Diphosphate + Thiamin monophosphate  (cytoplasm)
   Genes: 262727.1.peg.591

5. thiamine-phosphate kinase, EC 2.7.4.16
   ATP + Thiamin monophosphate => ADP + Thiamine diphosphate  (cytoplasm)
   Genes: g.545.peg.1280

6. Thiamine-phosphate diphosphorylase
   2-Methyl-4-amino-5-hydroxymethylpyrimidine diphosphate + 4-Methyl-5-[2-(phosphonooxy)ethyl]-1,3-thiazole-2-carboxylate + 2 H+ <=> CO2 + Diphosphate + Thiamin monophosphate  (cytoplasm)
   Genes: 262727.7.165_5.peg

7. tRNA uracil 4-sulfurtransferase
   Adenylyl-[ThiS protein] + S-sulfanylcysteine-[IscS protein] + NADPH <=> AMP + HS-[IscS protein] + NADP+ + Thiocarboxy-[ThiS protein]  (cytoplasm)
   Genes: 262727.7.906_21.peg

8. thiazole phosphate synthesis
   ATP + L-cysteine + 1-deoxy-D-xylulose 5-phosphate + L-tyrosine => 4-Hydroxy-benzyl alcohol + 4-Methyl-5-(2-phosphoethyl)-thiazole + L-alanine + AMP + CO2 + H2O + H+ + Diphosphate  (cytoplasm)

9. thiaminase, EC 3.5.99.2
   H2O + Thiamin => 4-Amino-5-hydroxymethyl-2-methylpyrimidine + 4-Methyl-5-(2-hydroxyethyl)-thiazole + H+  (cytoplasm)
   Genes: g.545.peg.1239

10. hydroxyethylthiazole kinase, EC 2.7.1.50
   4-Methyl-5-(2-hydroxyethyl)-thiazole + ATP => 4-Methyl-5-(2-phosphoethyl)-thiazole + ADP + H+  (cytoplasm)
   Genes: g.545.peg.657

Genes: g.545.peg.657, 262727.1.peg.590, 262727.7.166_18.peg, 262727.7.906_21.peg, g.545.peg.1239, g.545.peg.1280, 262727.1.peg.591, 262727.7.165_5.peg

Subsystem: Thiamine metabolism